Lactobacillus rhamnosus strain Lrh31 (Tjmoutinho/Lactobacillus): Valine, leucine and isoleucine degradation
Organism: Lacticaseibacillus rhamnosus
4 reactions and 2 genes.
The model file names no subsystems; reactions are grouped by the subsystem or pathway that their identifiers have in BiGG, VMH, KEGG or MetaCyc, so a group may be only a fragment of its pathway.

1. L-Isoleucine:2-oxoglutarate aminotransferase, EC 2.6.1.42
   2-Oxoglutarate + L-Isoleucine ⇌ L-Glutamate + 3MOP  (cytosol)
   Genes: 47715_._140_._peg_._1476

2. L-Valine:2-oxoglutarate aminotransferase, EC 2.6.1.42, 2.6.1.6
   2-Oxoglutarate + L-Valine ⇌ L-Glutamate + 3-Methyl-2-oxobutanoate  (cytosol)
   Genes: 47715_._140_._peg_._1476

3. L-Leucine:2-oxoglutarate aminotransferase, EC 2.6.1.42, 2.6.1.6, 2.6.1.67
   2-Oxoglutarate + L-Leucine ⇌ L-Glutamate + 4MOP  (cytosol)
   Genes: 47715_._140_._peg_._1476

4. acetyl-CoA:propanoyl-CoA 2-C-acetyltransferase, EC 2.3.1.16, 2.3.1.9
   Acetyl-CoA + Propionyl-CoA ⇌ CoA + 2-Methylacetoacetyl-CoA  (cytosol)
   Genes: 47715_._140_._peg_._8

Genes: 47715_._140_._peg_._1476, 47715_._140_._peg_._8